D-Glutamine and D-glutamate metabolism in Legionella pneumophila subsp. pneumophila str. Philadelphia 1
Subsystem of KBase model GCF_000008485.1, a genome-scale metabolic model of Legionella pneumophila subsp. pneumophila str. Philadelphia 1. It holds 3 reactions and 3 genes.
The model file names no subsystems; reactions are grouped by the subsystem or pathway that their identifiers have in BiGG, VMH, KEGG or MetaCyc, so a group may be only a fragment of its pathway.

1. UDP-N-acetylmuramate:L-alanine ligase (ADP-forming), EC 6.3.2.8
   ATP + L-Alanine + UDP-MurNAc => ADP + Phosphate + H+ + UDP-N-acetylmuramoyl-L-alanine  (cytosol)
   Genes: lpg2614

2. UDP-N-acetylmuramoyl-L-alanine:D-glutamate ligase(ADP-forming), EC 6.3.2.9
   ATP + D-Glutamate + UDP-N-acetylmuramoyl-L-alanine => ADP + Phosphate + H+ + UDP-N-acetylmuramoyl-L-alanyl-D-glutamate  (cytosol)
   Genes: lpg2616

3. glutamate racemase, EC 5.1.1.3
   L-Glutamate <=> D-Glutamate  (cytosol)
   Genes: lpg2310